NAD metabolism in Salmonella enterica subsp enterica serovar Newport str CVM 19443
Subsystem of AGORA2 Salmonella enterica subsp enterica serovar Newport str CVM 19443, a genome-scale metabolic model of Salmonella enterica subsp enterica serovar Newport str CVM 19443, version 2.01. It holds 19 reactions and 30 genes.

reaction | equation | compartment | EC | gene rule | PMID
L-aspartate oxidase | L-aspartate + H2O + O2 => Hydrogen peroxide + Ammonium + Oxaloacetate | cytosol | 1.4.3.16 | WP_000989165.1 or SEEN443_RS29700 | -
L-aspartate oxidase | L-aspartate + Fumarate => H+ + Iminoaspartate + Succinate | cytosol | 1.4.3.16 | - | -
quinolinate synthase | Dihydroxyacetone phosphate + Iminoaspartate => 2 H2O + phosphate + quinolinate(2-) | cytosol | 4.1.99.- | 858309.3.4576.peg | -
Nicotinate-Nucleotide Diphosphorylase (Carboxylating) | 2 H+ + 5-Phospho-alpha-D-ribose 1-diphosphate + quinolinate(2-) => CO2 + Nicotinate D-ribonucleotide + Diphosphate | cytosol | 2.4.2.19 | 858309.3.625.peg | -
Nicotinate-Nucleotide Adenylyltransferase | ATP + H+ + Nicotinate D-ribonucleotide => Deamino-NAD+ + Diphosphate | cytosol | 2.7.7.1, 2.7.7.18 | 858309.3.1236.peg | -
NAD synthase (nh3) | ATP + Deamino-NAD+ + Ammonium => AMP + H+ + NAD+ + Diphosphate | cytosol | 6.3.1.5, 6.3.5.1 | 858309.3.3593.peg | -
NAD Synthase (Glutamine-Hydrolysing) | ATP + Deamino-NAD+ + L-glutamine + H2O => AMP + L-glutamate + H+ + NAD+ + Diphosphate | cytosol | 6.3.5.1 | WP_000970062.1 | -
Nicotinate-nucleotide dimethylbenzimidazole phosphoribosyltransferase | 5,6-Dimethylbenzimidazole + Nicotinate D-ribonucleotide => N1-(5-Phospho-alpha-D-ribosyl)-5,6-dimethylbenzimidazole + H+ + Nicotinate | cytosol | 2.4.2.21 | SEEN443_RS33875 or WP_001193983.1 | -
NAPRTase | H+ + Nicotinate + 5-Phospho-alpha-D-ribose 1-diphosphate => Nicotinate D-ribonucleotide + Diphosphate | cytosol | 2.4.2.11 | SEEN443_RS40430 or WP_000191406.1 | -
Nicotinate D-Ribonucleotide Phosphohydrolase | H2O + Nicotinate D-ribonucleotide => Nicotinate D-ribonucleoside + phosphate | cytosol | 3.1.3.-, 3.1.3.5 | SEEN443_RS47320 or SEEN443_RS29530 or SEEN443_RS31365 | -
nucleotide phosphatase | H+ + Nicotinate + alpha-D-Ribose 1-phosphate <=> Nicotinate D-ribonucleoside + phosphate | cytosol | 2.4.2.1 | SEEN443_RS29230 or (WP_001119750.1 or WP_000224864.1) | -
L-aspartate oxidase | L-aspartate + O2 => Hydrogen peroxide + H+ + Iminoaspartate | cytosol | 1.4.3.16 | 858309.3.1042.peg | -
NAD Kinase | ATP + NAD+ => ADP + H+ + NADP+ | cytosol | 2.7.1.23 | SEEN443_RS48550 or SEEN443_RS42040 | -
NAD kinase (dTTP) | dTTP + NAD+ => dTDP + H+ + NADP+ | cytosol | 2.7.1.23 | SEEN443_RS42040 or SEEN443_RS48550 | -
nicotinamide-nucleotide adenylyltransferase | ATP + H+ + NMN => NAD+ + Diphosphate | cytosol | 2.7.7.1, 2.7.7.18 | SEEN443_RS29280 or WP_000040079.1 or SEEN443_RS30640 | -
NMN phosphatase | ADP + H+ + NMN => ATP + N-Ribosylnicotinamide | cytosol | 3.1.3.2 | SEEN443_RS29280 or SEEN443_RS29585 | -
Purine-Nucleoside Phosphorylase | phosphate + N-Ribosylnicotinamide <=> H+ + Nicotinamide + alpha-D-Ribose 1-phosphate | cytosol | 2.4.2.-, 2.4.2.1 | SEEN443_RS29230 or (WP_001119750.1 or WP_000224864.1) | -
nicotinamidase | H2O + Nicotinamide => Nicotinate + Ammonium | cytosol | 3.5.1.19 | SEEN443_RS41510 | -
NAD(P) transhydrogenase (B-specific) | NAD+ + NADPH <=> NADH + NADP+ | cytosol | 1.6.1.1 | (WP_001120789.1 or SEEN443_RS47220) or SEEN443_RS36510 or (SEEN443_RS36505 or WP_000014056.1) | -

Genes: WP_000989165.1, SEEN443_RS29700, 858309.3.1042.peg, SEEN443_RS48550, SEEN443_RS42040, 858309.3.3593.peg, WP_000970062.1, SEEN443_RS40430, WP_000191406.1, SEEN443_RS29280, WP_000040079.1, SEEN443_RS30640, SEEN443_RS29585, SEEN443_RS41510, 858309.3.1236.peg, SEEN443_RS33875, WP_001193983.1, 858309.3.625.peg, SEEN443_RS29230, WP_001119750.1, WP_000224864.1, SEEN443_RS47320, SEEN443_RS29530, SEEN443_RS31365, 858309.3.4576.peg, WP_001120789.1, SEEN443_RS47220, SEEN443_RS36510, SEEN443_RS36505, WP_000014056.1